One subsystem of bin_197 (David-Lee86/min-com-choc), a genome-scale metabolic model of an organism or community that the file does not name: 6 reactions and 3 genes.

1. 2-iminoacetate synthase
   S-adenosyl-L-methionine + L-tyrosine + NADPH -> 2-iminoacetate + 4-methylphenol + 5'-deoxyadenosine + L-methionine + NADP+ + H+  (cytosol)

2. thiazole synthase
   1-deoxy-D-xylulose 5-phosphate + 2-iminoacetate + a thiocarboxylated-[ThiS sulfur-carrier protein] -> 2-[(2R,5Z)-2-carboxy-4-methylthiazol-5(2H)-ylidene]ethyl phosphate + 2 H2O + a [ThiS sulfur-carrier protein]  (cytosol)

3. ATP:[ThiS] adenylyltransferase
   a [ThiS sulfur-carrier protein] + ATP + H+ -> a carboxy-adenylated-[ThiS sulfur-carrier protein] + diphosphate  (cytosol)

4. RXN-9788
   a [ThiI sulfur-carrier protein]-S-sulfanyl-L-cysteine + a carboxy-adenylated-[ThiS sulfur-carrier protein] + 2 a reduced ferredoxin [iron-sulfur] cluster -> a thiocarboxylated-[ThiS sulfur-carrier protein] + a [ThiI sulfur-carrier protein]-L-cysteine + AMP + 2 an oxidized ferredoxin [iron-sulfur] cluster  (cytosol)

5. cysteine:[ThiI sulfur-carrier protein]-L-cysteine sulfurtransferase desulfurase
   L-cysteine + a [ThiI sulfur-carrier protein]-L-cysteine -> L-alanine + a [ThiI sulfur-carrier protein]-S-sulfanyl-L-cysteine  (cytosol)
   Genes: bin_197_contig6_83230_84414_-

6. 1-Deoxy-D-xylulose-5-phosphate pyruvate-lyase (carboxylating)
   H+ + pyruvate + D-glyceraldehyde 3-phosphate -> 1-deoxy-D-xylulose 5-phosphate + CO2  (cytosol)
   Genes: (bin_197_contig7_92610_93491_+) or (bin_197_contig7_93682_94362_+)

Genes: bin_197_contig7_92610_93491_+, bin_197_contig7_93682_94362_+, bin_197_contig6_83230_84414_-

Subsystem: thiazole component of thiamine diphosphate biosynthesis I